Glycine, serine and threonine metabolism in Nocardia nova SH22a
Subsystem of KBase model GCF_000523235.1, a genome-scale metabolic model of Nocardia nova SH22a. It holds 19 reactions and 38 genes.
The model file names no subsystems; reactions are grouped by the subsystem or pathway that their identifiers have in BiGG, VMH, KEGG or MetaCyc, so a group may be only a fragment of its pathway.

reaction | equation | compartment | EC | gene rule | PMID
ATP:L-aspartate 4-phosphotransferase | ATP + L-Aspartate ⇌ ADP + 4-Phospho-L-aspartate | cytosol | 2.7.2.4 | NONO_RS01535 | -
L-Aspartate-4-semialdehyde:NADP+ oxidoreductase (phosphorylating) | NADPH + H+ + 4-Phospho-L-aspartate → NADP + Phosphate + L-Aspartate4-semialdehyde | cytosol | 1.2.1.11 | NONO_RS01540 | -
L-Homoserine:NAD+ oxidoreductase | NAD + L-Homoserine ⇌ NADH + H+ + L-Aspartate4-semialdehyde | cytosol | 1.1.1.3 | NONO_RS06180 | -
L-Homoserine:NADP+ oxidoreductase | NADP + L-Homoserine ⇌ NADPH + H+ + L-Aspartate4-semialdehyde | cytosol | 1.1.1.3 | NONO_RS06180 | -
ATP:(R)-glycerate 3-phosphotransferase | ATP + Glycerate ⇌ ADP + H+ + 3-Phosphoglycerate | cytosol | 2.7.1.31 | NONO_RS36755 | -
3-Phospho-D-glycerate:NAD+ 2-oxidoreductase | NAD + 3-Phosphoglycerate ⇌ NADH + H+ + 3-Phosphonooxypyruvate | cytosol | 1.1.1.95 | NONO_RS27075 and NONO_RS29170 and NONO_RS28045 and NONO_RS20080 | -
3-Phosphoserine:2-oxoglutarate aminotransferase | 2-Oxoglutarate + phosphoserine ⇌ L-Glutamate + 3-Phosphonooxypyruvate | cytosol | 2.6.1.52 | NONO_RS03560 | -
glycine:oxygen oxidoreductase (deaminating) | H2O + O2 + Glycine → NH3 + H2O2 + Glyoxalate | cytosol | 1.4.3.19, 1.4.3.2, 1.4.3.3 | NONO_RS35445 and NONO_RS33210 | -
ATP:L-homoserine O-phosphotransferase | ATP + L-Homoserine ⇌ ADP + H+ + O-Phospho-L-homoserine | cytosol | 2.7.1.39 | NONO_RS06190 | -
O-phospho-L-homoserine phosphate-lyase (adding water;L-threonine-forming) | H2O + O-Phospho-L-homoserine → Phosphate + L-Threonine | cytosol | 4.2.3.1, 4.2.99.2 | NONO_RS06185 | -
L-threonine ammonia-lyase (2-oxobutanoate-forming) | L-Threonine → NH3 + 2-Oxobutyrate | cytosol | 4.3.1.19 | NONO_RS12665 or NONO_RS11880 or NONO_RS30200 | -
O-phospho-L-serine phosphohydrolase | H2O + phosphoserine → Phosphate + L-Serine | cytosol | 3.1.3.3 | NONO_RS16605 or (NONO_RS01885 and NONO_RS03370 and NONO_RS34605 and NONO_RS09750) | -
5,10-Methylenetetrahydrofolate:glycine hydroxymethyltransferase | H2O + Glycine + 5-10-Methylenetetrahydrofolate ⇌ L-Serine + Tetrahydrofolate | cytosol | 2.1.2.1 | NONO_RS32230 and NONO_RS30845 | -
L-serine hydro-lyase [adding 1-C-(indol-3-yl)glycerol 3-phosphate; L-tryptophan and glyceraldehyde-3-phosphate-forming] | L-Serine + Indoleglycerol phosphate → H2O + L-Tryptophan + Glyceraldehyde3-phosphate | cytosol | 4.2.1.20 | NONO_RS12145 and NONO_RS12150 and NONO_RS10290 | -
S-aminomethyldihydrolipoylprotein:(6S)-tetrahydrofolate aminomethyltransferase (ammonia-forming) | Tetrahydrofolate + S-Aminomethyldihydrolipoylprotein → NH3 + 5-10-Methylenetetrahydrofolate + Dihydrolipolprotein | cytosol | 2.1.2.10 | NONO_RS15710 and NONO_RS11310 | -
dihydrolipoylprotein:NAD+ oxidoreductase | NAD + Dihydrolipolprotein ⇌ NADH + H+ + Lipoylprotein | cytosol | 1.8.1.4 | (NONO_RS35055 and NONO_RS05615 and NONO_RS25225) or (NONO_RS15710 and NONO_RS15735) or NONO_RS15710 | -
glycine:lipoylprotein oxidoreductase (decarboxylating and acceptor-aminomethylating) | Glycine + H+ + Lipoylprotein → CO2 + S-Aminomethyldihydrolipoylprotein | cytosol | 1.4.4.2 | NONO_RS15735 | -
L-cystathionine cysteine-lyase (deaminating; 2-oxobutanoate-forming) | H2O + Cystathionine → NH3 + L-Cysteine + 2-Oxobutyrate | cytosol | 4.4.1.1 | NONO_RS32315 | -
choline dehydrogenase | NAD + Choline ⇌ NADH + H+ + Betaine aldehyde | cytosol | 1.1.1.1 | NONO_RS13500 and NONO_RS13155 and NONO_RS01640 and NONO_RS03820 and NONO_RS30805 | -

Genes: NONO_RS35055, NONO_RS05615, NONO_RS25225, NONO_RS15710, NONO_RS15735, NONO_RS01535, NONO_RS36755, NONO_RS32230, NONO_RS30845, NONO_RS35445, NONO_RS33210, NONO_RS06180, NONO_RS01540, NONO_RS12665, NONO_RS11880, NONO_RS30200, NONO_RS06190, NONO_RS16605, NONO_RS01885, NONO_RS03370, NONO_RS34605, NONO_RS09750, NONO_RS06185, NONO_RS27075, NONO_RS29170, NONO_RS28045, NONO_RS20080, NONO_RS11310, NONO_RS32315, NONO_RS13500, NONO_RS13155, NONO_RS01640, NONO_RS03820, NONO_RS30805, NONO_RS12145, NONO_RS12150, NONO_RS10290, NONO_RS03560